Organism: Mus musculus
Category: Metabolic
Propagated by homology from PW037030

Reactions and transport
1. NADH + Dihydroxyacetone phosphate + Hydrogen Ion => NAD + Glycerol 3-phosphate; catalysed by Glycerol-3-phosphate dehydrogenase [NAD(+)], cytoplasmic (Gpd1)
2. Docosanoyl-CoA + Glycerol 3-phosphate => Coenzyme A + LPA(22:0/0:0); catalysed by Glycerol-3-phosphate acyltransferase 1, mitochondrial (Gpam)
3. Transport: LPA(22:0/0:0) [Mitochondrial Outer Membrane] => LPA(22:0/0:0) [Endoplasmic Reticulum Membrane]
4. Heptadecanoyl-CoA + LPA(22:0/0:0) => Coenzyme A + PA(22:0/17:0); catalysed by 1-acyl-sn-glycerol-3-phosphate acyltransferase beta (Agpat2)
5. Water + PA(22:0/17:0) => Phosphate + DG(22:0/17:0/0:0); catalysed by Phosphatidate phosphatase LPIN1 (Lpin1)
6. Isododecanoyl-CoA + DG(22:0/17:0/0:0) => Coenzyme A + TG(22:0/17:0/i-12:0); catalysed by Diacylglycerol O-acyltransferase 1 (Dgat1)

Linked pathways
Glycolysis via Dihydroxyacetone phosphate

Proteins
Diacylglycerol O-acyltransferase 1 (Dgat1, Q9Z2A7); Glycerol-3-phosphate acyltransferase 1, mitochondrial (Gpam, Q61586); Phosphatidate phosphatase LPIN1 (Lpin1, Q91ZP3); 1-acyl-sn-glycerol-3-phosphate acyltransferase beta (Agpat2, Q8K3K7); Glycerol-3-phosphate dehydrogenase [NAD(+)], cytoplasmic (Gpd1, P13707)

Metabolites
Coenzyme A; DG(22:0/17:0/0:0); Dihydroxyacetone phosphate; Docosanoyl-CoA; Glycerol 3-phosphate; Heptadecanoyl-CoA; Hydrogen Ion; Isododecanoyl-CoA; LPA(22:0/0:0); NAD; NADH; PA(22:0/17:0); Phosphate; TG(22:0/17:0/i-12:0); Water

Description
A triglyceride (TG, triacylglycerol, TAG, or triacylglyceride) is an ester derived from glycerol and three fatty acids. Triglycerides are the main constituents of body fat in humans and other animals, as well as vegetable fat. They are also present in the blood to enable the bidirectional transference of adipose fat and blood glucose from the liver, and are a major component of human skin oils (Wikipedia). De novo biosynthesis of triglycerides is also known as the phosphatidic acid pathway, and it is mainly associated with the liver and adipose tissue. All membrane-localized enzymes are coloured dark green in the image. First, dihydroxyacetone phosphate (or glycerone phosphate) from glycolysis is used by the cytosolic enzyme glycerol-3-phosphate dehydrogenase [NAD(+)] to synthesize sn-glycerol 3-phosphate. Second, the mitochondrial outer membrane enzyme glycerol-3-phosphate acyltransferase esterifies an acyl-group to the sn-1 position of sn-glycerol 3-phosphate to form 1-acyl-sn-glycerol 3-phosphate (lysophosphatidic acid or LPA). The next three steps are localized to the endoplasmic reticulum membrane. The enzyme 1-acyl-sn-glycerol-3-phosphate acyltransferase converts LPA into phosphatidic acid (1,2-diacyl-sn-glycerol 3-phosphate) by esterifying an acyl-group to the sn-2 position of the glycerol backbone. Next, magnesium-dependent phosphatidate phosphatase catalyzes the conversion of phosphatidic acid into diacylglycerol. Last, the enzyme diacylglycerol O-acyltransferase synthesizes triacylglycerol from diacylglycerol and a fatty acyl-CoA.

References
PMID 8944226

Pathway: De Novo Triacylglycerol Biosynthesis TG(22:0/17:0/i-12:0) (SMP0102538, PW103578)